One subsystem of SRR9220478.asm1 (Gibbons-Lab/2021_microbiome_course_data), a genome-scale metabolic model of an organism or community that the file does not name: 11 reactions and 7 genes.
The model file names no subsystems; reactions are grouped by the subsystem or pathway that their identifiers have in BiGG, VMH, KEGG or MetaCyc, so a group may be only a fragment of its pathway.

1. 3-Methyl-2-oxopentanoate:lipoamide oxidoreductase(decarboxylating and acceptor-2-methylpropanoylating), EC 1.2.4.4
   (S)-3-Methyl-2-oxopentanoate + H+ + Lipoamide → S-(2-Methylbutanoyl)-dihydrolipoamide + CO2  (cytosol)
   Genes: k141_34_47 and k141_34_48

2. S-2-methylbutanoyl-CoA enzyme N6-dihydrolipoyllysine
   S-(2-Methylbutanoyl)-dihydrolipoamide + CoA ⇌ 2-Methylbutanoyl-CoA + Dihydrolipoamide  (cytosol)

3. 2-methylpropanoyl-CoA enzyme N6-dihydrolipoyllysine
   Dihydrolipoamide + Isobutyryl-CoA ⇌ S-(2-Methylpropanoyl)-dihydrolipoamide + CoA + H+  (cytosol)

4. BKDA2
   3-Methyl-2-oxobutanoate + Lipoamide → S-(2-Methylpropanoyl)-dihydrolipoamide + CO2  (cytosol)
   Genes: k141_34_47 and k141_34_48

5. Glycerate kinase
   ATP + (R)-Glycerate → 3-Phospho-D-glycerate + ADP + H+  (cytosol)
   Genes: k141_37_20

6. Glycerophosphodiester phosphodiesterase (Glycerophosphocholine)
   Sn-Glycero-3-phosphocholine + H2O → Choline + Glycerol 3-phosphate + H+  (extracellular space)
   Genes: k141_40_102 or k141_8_27

7. Glycerophosphodiester phosphodiesterase (Glycerophosphoethanolamine)
   Glycerophosphoglycerol + H2O → Glycerol 3-phosphate + Glycerol + H+  (extracellular space)
   Genes: k141_40_102 or k141_8_27

8. Glycerophosphodiester phosphodiesterase (Glycerophosphoserine)
   Glycerophosphoserine + H2O → Glycerol 3-phosphate + H+ + L-Serine  (extracellular space)
   Genes: k141_40_102 or k141_8_27

9. Glycerophosphodiester phosphodiesterase (Glycerophosphoglycerol)
   Glycerophosphoglycerol [extracellular space] + H2O [cytosol] → Glycerol 3-phosphate [cytosol] + Glycerol [cytosol] + H+ [cytosol]
   Genes: k141_40_102 or k141_8_27

10. Glycerol kinase (reversible)
   ATP + Glycerol → ADP + Glycerol 3-phosphate + H+  (cytosol)
   Genes: k141_14_6

11. NAD diphosphatase, peroxisomal
   H2O + NAD+ ⇌ AMP + NMN + 2 H+  (cytosol)
   Genes: k141_37_280

Subsystem: Lipid Metabolism